EMBL GEMs Prevotella enoeca F0113: Lipopolysaccharide Biosynthesis / Recycling
Organism: Prevotella enoeca F0113
25 reactions and 15 genes.
The model file names no subsystems; reactions are grouped by the subsystem or pathway that their identifiers have in BiGG, VMH, KEGG or MetaCyc, so a group may be only a fragment of its pathway.

1. 3-deoxy -D-manno-octulosonic -acid 8-phosphate synthase, EC 2.5.1.55
   D-Arabinose 5-phosphate + H2O + Phosphoenolpyruvate → 3-Deoxy-D-manno-octulosonate 8-phosphate + Phosphate  (cytosol)
   Genes: WP_060544421.1

2. 3-deoxy-manno-octulosonate-8-phosphatase, EC 3.1.3.45
   H2O + 3-Deoxy-D-manno-octulosonate 8-phosphate → 3-Deoxy-D-manno-2-octulosonate + Phosphate  (cytosol)
   Genes: WP_025066552.1

3. 3-deoxy-manno-octulosonate cytidylyltransferase, EC 2.7.7.38
   CTP + 3-Deoxy-D-manno-2-octulosonate → CMP-3-deoxy-D-manno-octulosonate + Diphosphate  (cytosol)
   Genes: WP_060544281.1

4. 3-deoxy-D-manno-octulosonic acid transferase, EC 2.4.99.12
   CMP-3-deoxy-D-manno-octulosonate + 2,3,2'3'-Tetrakis(beta-hydroxymyristoyl)-D-glucosaminyl-1,6-beta-D-glucosamine 1,4'-bisphosphate → CMP + H+ + KDO-lipid IV(A)  (cytosol)
   Genes: WP_025065026.1

5. 3-deoxy-D-manno-octulosonic acid transferase, EC 2.4.99.13
   CMP-3-deoxy-D-manno-octulosonate + KDO-lipid IV(A) → CMP + H+ + KDO(2)-lipid IV(A)  (cytosol)
   Genes: WP_025065026.1

6. Endotoxin Synthesis (lauroyl transferase), EC 2.3.1.241
   Dodecanoyl-ACP (n-C12:0ACP) + KDO(2)-lipid IV(A) → Acyl carrier protein + KDO(2)-lipid IV(A) with laurate  (cytosol)

7. UDP-N-acetylglucosamine acyltransferase, EC 2.3.1.129
   (R)-3-Hydroxytetradecanoyl-[acyl-carrier protein] + UDP-N-acetyl-D-glucosamine ⇌ Acyl carrier protein + UDP-3-O-(3-hydroxytetradecanoyl)-N-acetylglucosamine  (cytosol)
   Genes: WP_025065534.1 or (WP_021584835.1 and WP_025065534.1)

8. UDP-3-O-acetylglucosamine deacetylase, EC 3.5.1.108
   H2O + UDP-3-O-(3-hydroxytetradecanoyl)-N-acetylglucosamine → Acetate + UDP-3-O-(3-hydroxytetradecanoyl)-D-glucosamine  (cytosol)
   Genes: WP_025065535.1

9. UDP-3-O-(3-hydroxymyristoyl)glucosamine acyltransferase, EC 2.3.1.191
   (R)-3-Hydroxytetradecanoyl-[acyl-carrier protein] + UDP-3-O-(3-hydroxytetradecanoyl)-D-glucosamine → Acyl carrier protein + H+ + UDP-2,3-bis(3-hydroxytetradecanoyl)glucosamine  (cytosol)
   Genes: WP_025065536.1

10. Lipid A disaccaride synthase, EC 2.4.1.182
   2,3-Bis(3-hydroxytetradecanoyl)-beta-D-glucosaminyl 1-phosphate + UDP-2,3-bis(3-hydroxytetradecanoyl)glucosamine → H+ + Lipid A Disaccharide + UDP  (cytosol)
   Genes: WP_025066192.1

11. Tetraacyldisaccharide 4'kinase, EC 2.7.1.130
   ATP + Lipid A Disaccharide → ADP + H+ + 2,3,2'3'-Tetrakis(beta-hydroxymyristoyl)-D-glucosaminyl-1,6-beta-D-glucosamine 1,4'-bisphosphate  (cytosol)

12. UDP-sugar hydrolase, EC 3.6.1.54
   H2O + UDP-2,3-bis(3-hydroxytetradecanoyl)glucosamine → 2 H+ + 2,3-Bis(3-hydroxytetradecanoyl)-beta-D-glucosaminyl 1-phosphate + UMP  (cytosol)
   Genes: WP_025065973.1 or WP_060544109.1

13. Endotoxin Synthesis (myristoyl transferase), EC 2.3.1.243
   KDO(2)-lipid IV(A) with laurate + Myristoyl-ACP (n-C14:0ACP) → Acyl carrier protein + KDO(2)-lipid (A)  (cytosol)

14. Lipid A transport via ABC system (periplasm)
   ATP [cytosol] + H2O [cytosol] + KDO(2)-lipid (A) [cytosol] → ADP [cytosol] + H+ [cytosol] + Phosphate [cytosol] + KDO(2)-lipid (A) [periplasm]
   Genes: WP_025066208.1 or WP_060544444.1

15. Phosphoethanolamine transferase (c-C16:1)
   KDO(2)-lipid (A) + Phosphatidylethanolamine (dihexadec-9enoyl, n-C16:1) → 1,2-Diacyl-sn-glycerol (dihexadec-9-enoyl, n-C16:1) + Phosphoethanolamine KDO(2)-lipid (A)  (periplasm)
   Genes: WP_025065373.1

16. Phosphoethanolamine lipid A transport via vector (periplasm to extracellular)
   Phosphoethanolamine KDO(2)-lipid (A) [periplasm] → Phosphoethanolamine KDO(2)-lipid (A) [extracellular space]

17. Phosphoethanolamine transferase (c-C16:1)
   KDO(2)-lipid (A) + Phosphatidylethanolamine (dioctadec-11-enoyl, n-C18:1) → 1,2-Diacyl-sn-glycerol (dioctadec-11-enoyl, n-C18:1) + Phosphoethanolamine KDO(2)-lipid (A)  (periplasm)
   Genes: WP_025065373.1

18. Endotoxin Synthesis (palmitoleoyl ACP)
   Cis-hexadec-9-enoyl-[acyl-carrier protein] (n-C16:1) + KDO(2)-lipid IV(A) → Acyl carrier protein + KDO(2)-lipid IV(A) with palmitoleoyl  (cytosol)
   Genes: WP_036888381.1

19. Endotoxin Synthesis (myristoyl transferase)
   KDO(2)-lipid IV(A) with palmitoleoyl + Myristoyl-ACP (n-C14:0ACP) → Acyl carrier protein + Cold adapted KDO(2)-lipid (A)  (cytosol)

20. Lipid (cold) A transport via ABC system (periplasm)
   ATP [cytosol] + H2O [cytosol] + Cold adapted KDO(2)-lipid (A) [cytosol] → ADP [cytosol] + H+ [cytosol] + Phosphate [cytosol] + Cold adapted KDO(2)-lipid (A) [periplasm]
   Genes: WP_025066208.1

21. Cold lipid A transport via vector (periplasm to extracellular)
   Cold adapted KDO(2)-lipid (A) [periplasm] → Cold adapted KDO(2)-lipid (A) [extracellular space]

22. Galactosyltransferase LPS O antigen biosynthesis
   Undecaprenyl phosphate + UDPgalactose → UMP + Undecaprenyl-diphosphate-galactose  (cytosol)

23. Rhamnosyl transferase LPS O antigen biosynthesis
   DTDP-L-rhamnose + Undecaprenyl-diphosphate-galactose → DTDP + H+ + Undecaprenyl-diphosphate-galactose-rhamnose  (cytosol)

24. Mannosyl transferase LPS O antigen biosynthesis
   GDP-D-mannose + Undecaprenyl-diphosphate-galactose-rhamnose → GDP + H+ + Undecaprenyl-diphosphate-galactose-rhamnose-mannose  (cytosol)

25. Abequosyl transferase LPS O antigen biosynthesis
   Undecaprenyl-diphosphate-galactose-rhamnose-mannose + CDP-abequose → CDP + H+ + Undecaprenyl diphosphate galactose-rhamnose-mannose-abequose  (cytosol)